Generated by homology with MetaCyc database (JunGeng/Microbiota-D3): Rubisco shunt
Organism: Limosilactobacillus vaginalis DSM 5837 = ATCC 49540
4 reactions and 4 genes.

- 2-phospho-D-glycerate ⇌ phosphoenolpyruvate + H2O in the system. enolase;phosphoglycerate enolase;phosphopyruvate hydratase (EC 4.2.1.11), encoded by eno [WP_003717603.1].
- ADP + phosphoenolpyruvate + H+ → ATP + pyruvate in the system. pyruvate kinase (EC 2.7.1.40), encoded by WP_040531153.1.
- ribose-5-phosphate ⇌ D-ribulose 5-phosphate in the system. ribose-5-phosphate isomerase;ribose-5-phosphate isomerase A;ribose 5-phosphate isomerase (EC 5.3.1.6), encoded by rpiA [WP_003717511.1].
- D-ribulose 5-phosphate ⇌ D-xylulose 5-phosphate in the system. ribulose-phosphate 3-epimerase;ribulose phosphate 3-epimerase;pentose-5-phosphate 3-epimerase (EC 5.1.3.1), encoded by rpe [WP_003717344.1].